Transport [c, vm] in Saccharomyces cerevisiae S288C
Subsystem of The Consensus Genome-Scale Metabolic Model of Yeast (SchubertP/DeleteriousGenes), a genome-scale metabolic model of Saccharomyces cerevisiae S288C. It holds 14 reactions and 1 gene.

reaction | equation | compartment | EC | gene rule | PMID
ADP transport, cytoplasm-vacuolar membrane | ADP [cytoplasm] <-> ADP [vacuolar membrane] | several | - | - | -
ATP transport, cytoplasm-vacuolar membrane | ATP [cytoplasm] <-> ATP [vacuolar membrane] | several | - | - | -
carbon dioxide transport, cytoplasm-vacuolar membrane | CO2 [cytoplasm] <-> CO2 [vacuolar membrane] | several | - | - | -
H2O transport, cytoplasm-vacuolar membrane | H2O [cytoplasm] <-> H2O [vacuolar membrane] | several | - | - | -
H+ transport, cytoplasm-vacuolar membrane | H+ [cytoplasm] <-> H+ [vacuolar membrane] | several | - | - | -
1-phosphatidyl-1D-myo-inositol 3,5-bisphosphate (1-16:0, 2-16:1) transport, vacuolar membrane-cytoplasm | 1-phosphatidyl-1D-myo-inositol 3,5-bisphosphate (1-16:0, 2-16:1) [vacuolar membrane] <-> 1-phosphatidyl-1D-myo-inositol 3,5-bisphosphate (1-16:0, 2-16:1) [cytoplasm] | several | - | - | -
1-phosphatidyl-1D-myo-inositol 3,5-bisphosphate (1-16:0, 2-18:1) transport, vacuolar membrane-cytoplasm | 1-phosphatidyl-1D-myo-inositol 3,5-bisphosphate (1-16:0, 2-18:1) [vacuolar membrane] <-> 1-phosphatidyl-1D-myo-inositol 3,5-bisphosphate (1-16:0, 2-18:1) [cytoplasm] | several | - | - | -
1-phosphatidyl-1D-myo-inositol 3,5-bisphosphate (1-16:1, 2-16:1) transport, vacuolar membrane-cytoplasm | 1-phosphatidyl-1D-myo-inositol 3,5-bisphosphate (1-16:1, 2-16:1) [vacuolar membrane] <-> 1-phosphatidyl-1D-myo-inositol 3,5-bisphosphate (1-16:1, 2-16:1) [cytoplasm] | several | - | - | -
1-phosphatidyl-1D-myo-inositol 3,5-bisphosphate (1-16:1, 2-18:1) transport, vacuolar membrane-cytoplasm | 1-phosphatidyl-1D-myo-inositol 3,5-bisphosphate (1-16:1, 2-18:1) [vacuolar membrane] <-> 1-phosphatidyl-1D-myo-inositol 3,5-bisphosphate (1-16:1, 2-18:1) [cytoplasm] | several | - | - | -
1-phosphatidyl-1D-myo-inositol 3,5-bisphosphate (1-18:0, 2-16:1) transport, vacuolar membrane-cytoplasm | 1-phosphatidyl-1D-myo-inositol 3,5-bisphosphate (1-18:0, 2-16:1) [vacuolar membrane] <-> 1-phosphatidyl-1D-myo-inositol 3,5-bisphosphate (1-18:0, 2-16:1) [cytoplasm] | several | - | - | -
1-phosphatidyl-1D-myo-inositol 3,5-bisphosphate (1-18:0, 2-18:1) transport, vacuolar membrane-cytoplasm | 1-phosphatidyl-1D-myo-inositol 3,5-bisphosphate (1-18:0, 2-18:1) [vacuolar membrane] <-> 1-phosphatidyl-1D-myo-inositol 3,5-bisphosphate (1-18:0, 2-18:1) [cytoplasm] | several | - | - | -
1-phosphatidyl-1D-myo-inositol 3,5-bisphosphate (1-18:1, 2-16:1) transport, vacuolar membrane-cytoplasm | 1-phosphatidyl-1D-myo-inositol 3,5-bisphosphate (1-18:1, 2-16:1) [vacuolar membrane] <-> 1-phosphatidyl-1D-myo-inositol 3,5-bisphosphate (1-18:1, 2-16:1) [cytoplasm] | several | - | - | -
1-phosphatidyl-1D-myo-inositol 3,5-bisphosphate (1-18:1, 2-18:1) transport, vacuolar membrane-cytoplasm | 1-phosphatidyl-1D-myo-inositol 3,5-bisphosphate (1-18:1, 2-18:1) [vacuolar membrane] <-> 1-phosphatidyl-1D-myo-inositol 3,5-bisphosphate (1-18:1, 2-18:1) [cytoplasm] | several | - | - | -
phosphate transport, cytoplasm-vacuolar membrane | phosphate [cytoplasm] <-> phosphate [vacuolar membrane] | several | - | PHO91 | -